A KEGG organism pathway
Organism: Salmonella enterica subsp. enterica serovar Typhimurium T000240 (Prokaryotes > Bacteria > Enterobacteria > Salmonella)
Genes are placed on KEGG's reference pathway by orthology. The organism may not use every step.

[Reaction sequence 1]
1) Pyruvate + Thiamin diphosphate => 2-(alpha-Hydroxyethyl)thiamine diphosphate. Pyruvate + Thiamin diphosphate <=> 2-(alpha-Hydroxyethyl)thiamine diphosphate + CO2 (R00014, EC 1.2.4.1). Catalysed by pyruvate dehydrogenase E1 component: aceE (STMDT12_C01530).
2) 2-(alpha-Hydroxyethyl)thiamine diphosphate + Enzyme N6-(lipoyl)lysine <=> [Dihydrolipoyllysine-residue acetyltransferase] S-acetyldihydrolipoyllysine + Thiamin diphosphate (R03270, EC 1.2.4.1). Catalysed by pyruvate dehydrogenase E1 component: aceE.
3) [Dihydrolipoyllysine-residue acetyltransferase] S-acetyldihydrolipoyllysine => Acetyl-CoA + Enzyme N6-(dihydrolipoyl)lysine. Acetyl-CoA + Enzyme N6-(dihydrolipoyl)lysine <=> CoA + [Dihydrolipoyllysine-residue acetyltransferase] S-acetyldihydrolipoyllysine (R02569, EC 2.3.1.12). Catalysed by pyruvate dehydrogenase E2 component (dihydrolipoyllysine-residue acetyltransferase): aceF (STMDT12_C01540).
* Alternative to steps 1-3: Pyruvate => Acetyl-CoA. Pyruvate + CoA + NAD+ <=> Acetyl-CoA + CO2 + NADH + H+ (R00209, EC 1.2.1.104). Catalysed by pyruvate dehydrogenase E1 component: aceE; dihydrolipoyl dehydrogenase: STMDT12_C01550; pyruvate dehydrogenase E2 component (dihydrolipoyllysine-residue acetyltransferase): aceF. Alternatively: 2 Reduced ferredoxin + Acetyl-CoA + CO2 + 2 H+ <=> 2 Oxidized ferredoxin + Pyruvate + CoA (R01196, EC 1.2.7.1). Catalysed by pyruvate-ferredoxin/flavodoxin oxidoreductase: STMDT12_C16700. Alternatively: Pyruvate + CoA + Oxidized flavodoxin <=> Acetyl-CoA + CO2 + Reduced flavodoxin (R10866, EC 1.2.8.1). Catalysed by pyruvate-ferredoxin/flavodoxin oxidoreductase: STMDT12_C16700.
4) Enzyme N6-(dihydrolipoyl)lysine <=> Enzyme N6-(lipoyl)lysine. Enzyme N6-(dihydrolipoyl)lysine + NAD+ <=> Enzyme N6-(lipoyl)lysine + NADH + H+ (R07618, EC 1.8.1.4). Catalysed by dihydrolipoyl dehydrogenase: STMDT12_C01550.

[Reaction sequence 2]
1) Octanoyl-[acp] => [Lipoyl-carrier protein E2]-N6-octanoyl-L-lysine. Octanoyl-[acp] + Lipoyl-carrier protein E2 <=> [Lipoyl-carrier protein E2]-N6-octanoyl-L-lysine + Acyl-carrier protein (R12427, EC 2.3.1.181). Catalysed by lipoyl(octanoyl) transferase: STMDT12_C06970.
2) [Lipoyl-carrier protein E2]-N6-octanoyl-L-lysine => Enzyme N6-(dihydrolipoyl)lysine. [Lipoyl-carrier protein E2]-N6-octanoyl-L-lysine + [Fe-S] cluster scaffold protein carrying a [4Fe-4S]2+ cluster + 2 S-Adenosyl-L-methionine + 2 Reduced [2Fe-2S] ferredoxin + 8 H+ <=> Enzyme N6-(dihydrolipoyl)lysine + [Fe-S] cluster scaffold protein + 2 Hydrogen sulfide + 4 Fe2+ + 2 L-Methionine + 2 5'-Deoxyadenosine + 2 Oxidized [2Fe-2S] ferredoxin (R12423, EC 2.8.1.8). Catalysed by lipoyl synthase: STMDT12_C06950.
3) From the substrate of step 1: Octanoyl-[acp] => [Glycine cleavage system H]-N6-octanoyl-L-lysine. Octanoyl-[acp] + Glycine cleavage system H <=> [Glycine cleavage system H]-N6-octanoyl-L-lysine + Acyl-carrier protein (R12428, EC 2.3.1.181). Catalysed by lipoyl(octanoyl) transferase: STMDT12_C06970.
4) [Glycine cleavage system H]-N6-octanoyl-L-lysine => Dihydrolipoylprotein. [Glycine cleavage system H]-N6-octanoyl-L-lysine + [Fe-S] cluster scaffold protein carrying a [4Fe-4S]2+ cluster + 2 S-Adenosyl-L-methionine + 2 Reduced [2Fe-2S] ferredoxin + 8 H+ <=> Dihydrolipoylprotein + [Fe-S] cluster scaffold protein + 2 Hydrogen sulfide + 4 Fe2+ + 2 L-Methionine + 2 5'-Deoxyadenosine + 2 Oxidized [2Fe-2S] ferredoxin (R12424, EC 2.8.1.8). Catalysed by lipoyl synthase: STMDT12_C06950.

[Reaction sequence 3]
1) Glycine + Lipoylprotein <=> [Protein]-S8-aminomethyldihydrolipoyllysine + CO2 (R03425, EC 1.4.4.2). Catalysed by glycine cleavage system P protein (glycine dehydrogenase): STMDT12_C31060.
2) [Protein]-S8-aminomethyldihydrolipoyllysine + Tetrahydrofolate <=> Dihydrolipoylprotein + 5,10-Methylenetetrahydrofolate + Ammonia (R04125, EC 2.1.2.10). Catalysed by glycine cleavage system T protein (aminomethyltransferase): gcvT (STMDT12_C31080).
3) Dihydrolipoylprotein <=> Lipoylprotein. Dihydrolipoylprotein + NAD+ <=> Lipoylprotein + NADH + H+ (R03815, EC 1.8.1.4). Catalysed by dihydrolipoyl dehydrogenase: STMDT12_C01550.
4) From the substrate of step 2: Glycine + Tetrahydrofolate => Ammonia + 5,10-Methylenetetrahydrofolate. Glycine + Tetrahydrofolate + NAD+ <=> 5,10-Methylenetetrahydrofolate + Ammonia + CO2 + NADH + H+ (R01221, EC 1.4.1.27). Catalysed by glycine cleavage system P protein (glycine dehydrogenase): STMDT12_C31060; dihydrolipoyl dehydrogenase: STMDT12_C01550; glycine cleavage system T protein (aminomethyltransferase): gcvT; glycine cleavage system H protein: STMDT12_C31070.

[Further reactions]
* 2-Oxoglutarate + Thiamin diphosphate => 3-Carboxy-1-hydroxypropyl-ThPP. 2-Oxoglutarate + Thiamin diphosphate <=> 3-Carboxy-1-hydroxypropyl-ThPP + CO2 (R00621, EC 1.2.4.2). Catalysed by 2-oxoglutarate dehydrogenase E1 component: sucA (STMDT12_C07930).
* 3-Carboxy-1-hydroxypropyl-ThPP + Enzyme N6-(lipoyl)lysine <=> [Dihydrolipoyllysine-residue succinyltransferase] S-succinyldihydrolipoyllysine + Thiamin diphosphate (R03316, EC 1.2.4.2). Catalysed by 2-oxoglutarate dehydrogenase E1 component: sucA.
* [Dihydrolipoyllysine-residue succinyltransferase] S-glutaryldihydrolipoyllysine => Enzyme N6-(dihydrolipoyl)lysine + Glutaryl-CoA. Glutaryl-CoA + Enzyme N6-(dihydrolipoyl)lysine <=> CoA + [Dihydrolipoyllysine-residue succinyltransferase] S-glutaryldihydrolipoyllysine (R02571, EC 2.3.1.61). Catalysed by 2-oxoglutarate dehydrogenase E2 component (dihydrolipoamide succinyltransferase): STMDT12_C07940.
* [Dihydrolipoyllysine-residue succinyltransferase] S-succinyldihydrolipoyllysine => Succinyl-CoA + Enzyme N6-(dihydrolipoyl)lysine. Succinyl-CoA + Enzyme N6-(dihydrolipoyl)lysine <=> CoA + [Dihydrolipoyllysine-residue succinyltransferase] S-succinyldihydrolipoyllysine (R02570, EC 2.3.1.61). Catalysed by 2-oxoglutarate dehydrogenase E2 component (dihydrolipoamide succinyltransferase): STMDT12_C07940.
* (R)-Lipoate => Lipoyl-AMP. ATP + (R)-Lipoate <=> Diphosphate + Lipoyl-AMP (R07770, EC 6.3.1.20). Catalysed by lipoate---protein ligase: lplA (STMDT12_C47010).
* Octanoic acid => [Lipoyl-carrier protein E2]-N6-octanoyl-L-lysine. ATP + Octanoic acid + Lipoyl-carrier protein E2 <=> [Lipoyl-carrier protein E2]-N6-octanoyl-L-lysine + AMP + Diphosphate (R12429, EC 6.3.1.20). Catalysed by lipoate---protein ligase: lplA.
* (R)-Lipoate => Lipoylprotein. ATP + (R)-Lipoate + Glycine cleavage system H <=> Lipoylprotein + AMP + Diphosphate (R12433, EC 6.3.1.20). Catalysed by lipoate---protein ligase: lplA.
* Dihydrolipoate => Dihydrolipoyl-AMP. ATP + Dihydrolipoate <=> Dihydrolipoyl-AMP + Diphosphate (R12434). Catalysed by lipoate---protein ligase: lplA.
* (R)-Lipoate => Enzyme N6-(lipoyl)lysine. ATP + (R)-Lipoate + Lipoyl-carrier protein E2 <=> Enzyme N6-(lipoyl)lysine + AMP + Diphosphate (R12449, EC 6.3.1.20). Catalysed by lipoate---protein ligase: lplA.

[Compounds on the reference map, across all species]
CO2; Ammonia; Pyruvate; Acetyl-CoA; 2-Oxoglutarate; Glycine; Thiamin diphosphate; Succinyl-CoA; Tetrahydrofolate; 3-Methyl-2-oxobutanoic acid; 5,10-Methylenetetrahydrofolate; 4-Methyl-2-oxopentanoate; 2-Oxoadipate; Glutaryl-CoA; 2-Methylpropanoyl-CoA; (S)-3-Methyl-2-oxopentanoic acid; [Protein]-S8-aminomethyldihydrolipoyllysine; Octanoyl-CoA; Lipoylprotein; Dihydrolipoate; 3-Methylbutanoyl-CoA; Dihydrolipoylprotein; 2-(alpha-Hydroxyethyl)thiamine diphosphate; 3-Carboxy-1-hydroxypropyl-ThPP; Octanoyl-[acp]; [Dihydrolipoyllysine-residue succinyltransferase] S-glutaryldihydrolipoyllysine; Octanoic acid; Enzyme N6-(lipoyl)lysine; Enzyme N6-(dihydrolipoyl)lysine; 3-Methyl-1-hydroxybutyl-ThPP; [Dihydrolipoyllysine-residue (2-methylpropanoyl)transferase] S-(3-methylbutanoyl)dihydrolipoyllysine; 2-Methyl-1-hydroxypropyl-ThPP; [Dihydrolipoyllysine-residue (2-methylpropanoyl)transferase] S-(2-methylpropanoyl)dihydrolipoyllysine; 2-Methyl-1-hydroxybutyl-ThPP; [Dihydrolipoyllysine-residue (2-methylpropanoyl)transferase] S-(2-methylbutanoyl)dihydrolipoyllysine; (S)-2-Methylbutanoyl-CoA; Lipoyl-AMP; (R)-Lipoate; [Dihydrolipoyllysine-residue succinyltransferase] S-succinyldihydrolipoyllysine; [Dihydrolipoyllysine-residue acetyltransferase] S-acetyldihydrolipoyllysine; [Glycine cleavage system H]-N6-octanoyl-L-lysine; [Lipoyl-carrier protein E2]-N6-octanoyl-L-lysine; Dihydrolipoyl-AMP; 4-Carboxy-1-hydroxybutyryl-ThPP

Name of this pathway: Lipoic acid metabolism - Salmonella enterica subsp. enterica serovar Typhimurium T000240
KEGG pathway sem00785
Class: Metabolism > Metabolism of cofactors and vitamins

[Modules complete in this genome]
* Glycine cleavage system (M00621)
* Pyruvate oxidation, pyruvate => acetyl-CoA (M00307)
* Lipoic acid biosynthesis, plants and bacteria, octanoyl-ACP => dihydrolipoyl-E2/H (M00881)

[Related pathways]
* Citrate cycle (TCA cycle); Fatty acid biosynthesis; Glycine, serine and threonine metabolism; Valine, leucine and isoleucine degradation; Lysine degradation; Pyruvate metabolism
